AGORA2 Bacillus cereus MC118: Peptide metabolism
Organism: Bacillus cereus MC118
19 reactions and 10 genes.

1. alpha-amino acid:NAD+ oxidoreductase (deaminating) (AAAOR)
   alpha-Amino acid + H2O + NAD+ ⇌ 2-Oxocarboxylate + NADH + Ammonium  (cytosol)
   Genes: WP_002145827.1 or II1_RS21570

2. Hydrolysis of L-alanyl-L-aspartate (ALAASP1c), EC 3.4.11.23
   L-alanyl-L-aspartate + H2O ⇌ L-alanine + L-aspartate  (cytosol)
   Genes: (II1_RS02080 or II1_RS13835 or II1_RS05860 or WP_002158547.1) or II1_RS16280 or (II1_RS00135 or II1_RS08835) or II1_RS22710
   MetaNetX MNXR63966

3. Hydrolysis of L-alanyl-L-glutamine (ALAGLN1c), EC 3.4.11.23
   L-alanyl-L-glutamine + H2O ⇌ L-alanine + L-glutamine  (cytosol)
   Genes: (II1_RS02080 or II1_RS05860 or II1_RS13835 or WP_002158547.1) or II1_RS16280 or (II1_RS08835 or II1_RS00135) or II1_RS22710
   MetaNetX MNXR63967

4. Hydrolysis of L-alanyl-L-glutamate (ALAGLU1c), EC 3.4.11.23
   L-alanyl-L-glutamate + H2O ⇌ L-alanine + L-glutamate  (cytosol)
   Genes: (II1_RS05860 or II1_RS13835 or II1_RS02080 or WP_002158547.1) or II1_RS16280 or (II1_RS00135 or II1_RS08835) or II1_RS22710
   MetaNetX MNXR46338

5. Hydrolysis of L-alanylglycine (ALAGLY1c), EC 3.4.11.23
   L-alanylglycine + H2O ⇌ L-alanine + Glycine  (cytosol)
   Genes: (II1_RS02080 or II1_RS05860 or II1_RS13835 or WP_002158547.1) or II1_RS16280 or (II1_RS00135 or II1_RS08835) or II1_RS22710
   MetaNetX MNXR63968

6. Hydrolysis of L-alanyl-L-histidine (ALAHIS1c), EC 3.4.11.23
   L-alanyl-L-histidine + H2O ⇌ L-alanine + L-histidine  (cytosol)
   Genes: (WP_002158547.1 or II1_RS02080 or II1_RS05860 or II1_RS13835) or II1_RS16280 or (II1_RS00135 or II1_RS08835) or II1_RS22710
   MetaNetX MNXR63969

7. Hydrolysis of L-alanyl-L-leucine (ALALEU1c), EC 3.4.11.23
   L-alanyl-L-leucine + H2O ⇌ L-alanine + L-leucine  (cytosol)
   Genes: (WP_002158547.1 or II1_RS02080 or II1_RS05860 or II1_RS13835) or II1_RS16280 or (II1_RS00135 or II1_RS08835) or II1_RS22710
   MetaNetX MNXR14387

8. Hydrolysis of L-alanyl-L-threonine (ALATHR1c), EC 3.4.11.23
   L-alanyl-L-threonine + H2O ⇌ L-alanine + L-threonine  (cytosol)
   Genes: (WP_002158547.1 or II1_RS05860 or II1_RS13835 or II1_RS02080) or II1_RS16280 or (II1_RS00135 or II1_RS08835) or II1_RS22710
   MetaNetX MNXR80879

9. Hydrolysis of L-methionyl-L-alanine (METALA1c), EC 3.4.11.23
   H2O + L-methionyl-L-alanine ⇌ L-alanine + L-methionine  (cytosol)
   Genes: (WP_002158547.1 or II1_RS02080 or II1_RS13835 or II1_RS05860) or II1_RS16280 or (II1_RS08835 or II1_RS00135) or II1_RS22710
   MetaNetX MNXR80876

10. Hydrolysis of Glycyl-L-methionine (GLYMET1c), EC 3.4.11.23
   Glycyl-L-methionine + H2O ⇌ Glycine + L-methionine  (cytosol)
   Genes: (WP_002158547.1 or II1_RS05860 or II1_RS13835 or II1_RS02080) or II1_RS16280 or (II1_RS00135 or II1_RS08835) or II1_RS22710
   MetaNetX MNXR63965

11. Hydrolysis of Glycyl-L-asparagine (GLYASN1c), EC 3.4.11.23
   Glycyl-L-asparagine + H2O ⇌ L-asparagine + Glycine  (cytosol)
   Genes: (WP_002158547.1 or II1_RS05860 or II1_RS13835 or II1_RS02080) or II1_RS16280 or (II1_RS00135 or II1_RS08835) or II1_RS22710
   MetaNetX MNXR63971

12. Hydrolysis of Glycyl-L-aspartate (GLYASP1c), EC 3.4.11.23
   Glycyl-L-aspartate + H2O ⇌ L-aspartate + Glycine  (cytosol)
   Genes: (WP_002158547.1 or II1_RS02080 or II1_RS13835 or II1_RS05860) or II1_RS16280 or (II1_RS08835 or II1_RS00135) or II1_RS22710
   MetaNetX MNXR63975

13. Hydrolysis of Glycyl-L-glutamine (GLYGLN1c), EC 3.4.11.23
   Glycyl-L-glutamine + H2O ⇌ L-glutamine + Glycine  (cytosol)
   Genes: (II1_RS05860 or II1_RS13835 or II1_RS02080 or WP_002158547.1) or II1_RS16280 or (II1_RS08835 or II1_RS00135) or II1_RS22710
   MetaNetX MNXR63972

14. Hydrolysis of Glycyl-L-glutamate (GLYGLU1c), EC 3.4.11.23
   Glycyl-L-glutamate + H2O ⇌ L-glutamate + Glycine  (cytosol)
   Genes: (II1_RS02080 or II1_RS05860 or II1_RS13835 or WP_002158547.1) or II1_RS16280 or (II1_RS00135 or II1_RS08835) or II1_RS22710
   MetaNetX MNXR63973

15. Hydrolysis of Glycylleucine (GLYLEUHYDROc), EC 3.4.11.2
   Glycylleucine + H2O ⇌ Glycine + L-leucine  (cytosol)
   Genes: (WP_002158547.1 or II1_RS02080 or II1_RS05860 or II1_RS13835) or II1_RS16280 or (II1_RS00135 or II1_RS08835) or II1_RS22710
   MetaNetX MNXR100349

16. Hydrolysis of Glycylphenylalanine (GLYPHEHYc), EC 3.4.11.2
   Glycylphenylalanine + H2O ⇌ Glycine + L-phenylalanine  (cytosol)
   Genes: (II1_RS02080 or II1_RS05860 or II1_RS13835 or WP_002158547.1) or II1_RS16280 or (II1_RS08835 or II1_RS00135) or II1_RS22710
   MetaNetX MNXR100357

17. Hydrolysis of Prolylglycine (GLYPROPRO1c), EC 3.4.13.18
   Glycylproline + H2O ⇌ Glycine + L-proline  (cytosol)
   Genes: (II1_RS02080 or II1_RS05860 or II1_RS13835 or WP_002158547.1) or II1_RS16280 or (II1_RS00135 or II1_RS08835) or II1_RS22710
   MetaNetX MNXR100360

18. Hydrolysis of Glycyl-L-tyrosine (GLYTYR1c), EC 3.4.11.23
   Glycyl-L-tyrosine + H2O ⇌ Glycine + L-tyrosine  (cytosol)
   Genes: (WP_002158547.1 or II1_RS02080 or II1_RS13835 or II1_RS05860) or II1_RS16280 or (II1_RS08835 or II1_RS00135) or II1_RS22710
   MetaNetX MNXR29607

19. Gly-Cys aminopeptidase (AMPTASEGC)
   Gly-Cys + H2O → L-cysteine + Glycine  (cytosol)
   Genes: (II1_RS02080 or II1_RS05860 or II1_RS13835 or WP_002158547.1) or II1_RS16280 or (II1_RS08835 or II1_RS00135) or II1_RS22710
   MetaNetX MNXR29604

Genes: WP_002145827.1, II1_RS21570, II1_RS02080, II1_RS13835, II1_RS05860, WP_002158547.1, II1_RS16280, II1_RS00135, II1_RS08835, II1_RS22710